Ubiquinone and other terpenoid-quinone biosynthesis in Bacteroides dorei CL03T12C01
Subsystem of AGORA2 Bacteroides dorei CL03T12C01, a genome-scale metabolic model of Bacteroides dorei CL03T12C01, version 2.01. It holds 23 reactions and 16 genes.

1. Chorismate pyruvate lyase (CHRPL), EC 4.1.3.40
   chorismate -> 4-hydroxybenzoate + Pyruvate  (cytosol)

2. Hydroxybenzoate octaprenyltransferase (HBZOPT), EC 2.5.1.39
   4-hydroxybenzoate + all-trans-Octaprenyl diphosphate -> 3-Octaprenyl-4-hydroxybenzoate + Diphosphate  (cytosol)

3. Octaprenyl-hydroxybenzoate decarboxylase (OPHBDC), EC 4.1.1.-
   3-Octaprenyl-4-hydroxybenzoate + H+ -> 2-Octaprenylphenol + CO2  (cytosol)
   Genes: WP_007842370.1

4. 2-Octaprenylphenol hydroxylase (anaerobic) (OPHHX3)
   2-Octaprenylphenol + 2 ATP + 3 H2O + NAD+ -> 2-Octaprenyl-6-hydroxyphenol + 2 ADP + 3 H+ + NADH + 2 phosphate  (cytosol)

5. 2-octaprenyl-6-hydroxyphenol methylase (OHPHM), EC 2.1.1.222, 2.1.1.64
   2-Octaprenyl-6-hydroxyphenol + S-Adenosyl-L-methionine -> 2-Octaprenyl-6-methoxyphenol + S-Adenosyl-L-homocysteine + H+  (cytosol)
   Genes: 997877.3.2647_11.peg or 997877.3.2647_11.peg

6. 2-octaprenyl-6-methoxyphenol hydroxylase (anaerobic) (OMPHHX3), EC 1.14.13.-
   2-Octaprenyl-6-methoxyphenol + 2 ATP + 3 H2O + NAD+ -> 2-Octaprenyl-6-methoxy-1,4-benzoquinol + 2 ADP + 3 H+ + NADH + 2 phosphate  (cytosol)

7. 2-Octaprenyl-6-methoxy-benzoquinol methylase (OMBZLM), EC 2.1.1.201
   2-Octaprenyl-6-methoxy-1,4-benzoquinol + S-Adenosyl-L-methionine -> 2-Octaprenyl-3-methyl-6-methoxy- 1,4-benzoquinol + S-Adenosyl-L-homocysteine + H+  (cytosol)

8. 2-Octaprenyl-3-methyl-6-methoxy-1,4-benzoquinol hydroxylase (anaerobic) (OMMBLHX3), EC 1.14.13.-
   2-Octaprenyl-3-methyl-6-methoxy- 1,4-benzoquinol + 2 ATP + 3 H2O + NAD+ -> 2-Octaprenyl-3-methyl-5-hydroxy-6-methoxy-1,4-benzoquinol + 2 ADP + 3 H+ + NADH + 2 phosphate  (cytosol)

9. 3-Dimethylubiquinonol 3-methyltransferase (DMQMT), EC 2.1.1.64
   2-Octaprenyl-3-methyl-5-hydroxy-6-methoxy-1,4-benzoquinol + S-Adenosyl-L-methionine -> S-Adenosyl-L-homocysteine + H+ + Ubiquinol-8  (cytosol)

10. S-adenosylmethione:2-demthylmenaquinone methyltransferase (menaquinone 8) (AMMQT8r)
   2-Demethylmenaquinone 8 + S-Adenosyl-L-methionine <-> S-Adenosyl-L-homocysteine + H+ + Menaquinone 8  (cytosol)
   Genes: 997877.3.1090.peg

11. 3-demethylubiquinone-9 3-o-methyltransferase (DMQMT2), EC 2.1.1.64
   S-Adenosyl-L-methionine + 2-Octaprenyl-3-methyl-5-hydroxy-6-methoxy-1,4-benzoquinone <-> S-Adenosyl-L-homocysteine + Ubiquinone-8  (cytosol)
   Genes: 997877.3.2647_11.peg or 997877.3.2647_11.peg

12. isochorismate synthase (ICHORS), EC 5.4.99.6
   chorismate <-> Isochorismate  (cytosol)
   Genes: 997877.3.1204.peg

13. 2-succinyl-5-enolpyruvyl-6-hydroxy-3-cyclohexene-1-carboxylic-acid synthase (SEPHCHS), EC 2.2.1.9
   2-Oxoglutarate + H+ + Isochorismate -> 2-Succinyl-5-enolpyruvyl-6-hydroxy-3-cyclohexene-1-carboxylate + CO2  (cytosol)
   Genes: 997877.3.1205.peg or 997877.3.1234.peg or 997877.3.1434.peg

14. 2-succinyl-6-hydroxy-2,4-cyclohexadiene-1-carboxylate synthase (SHCHCS3), EC 4.2.99.20
   2-Succinyl-5-enolpyruvyl-6-hydroxy-3-cyclohexene-1-carboxylate -> 2-Succinyl-6-hydroxy-2,4-cyclohexadiene-1-carboxylate + Pyruvate  (cytosol)
   Genes: 997877.3.193.peg

15. O-succinylbenzoate-CoA synthase (SUCBZS), EC 4.2.1.-
   2-Succinyl-6-hydroxy-2,4-cyclohexadiene-1-carboxylate -> H2O + o-Succinylbenzoate  (cytosol)
   Genes: 997877.3.1208.peg

16. o-succinylbenzoate-CoA ligase (SUCBZL), EC 6.2.1.26
   ATP + CoA + o-Succinylbenzoate -> AMP + Diphosphate + O-Succinylbenzoyl-CoA  (cytosol)
   Genes: 997877.3.1209.peg

17. 1,4-dihydroxy-2-naphthoyl-CoA synthase (DHNAS)
   H+ + O-Succinylbenzoyl-CoA -> 1,4-Dihydroxy-2-naphthoyl-CoA + H2O  (cytosol)
   Genes: ABI39_RS12135 or WP_007852633.1

18. 1,4-dihydroxy-2-naphthoyl-CoA hydrolase (NCOAH)
   1,4-Dihydroxy-2-naphthoyl-CoA + H2O -> CoA + 1,4-Dihydroxy-2-naphthoate + H+  (cytosol)
   Genes: 997877.3.1203.peg

19. 1,4-dihydroxy-2-naphthoate octaprenyltransferase (EC 2.5.1.74) (DHNAOPT)
   1,4-Dihydroxy-2-naphthoate + Phytyl diphosphate <-> CO2 + Demethylphylloquinone + H+ + Diphosphate  (cytosol)
   Genes: WP_007856388.1

20. 1,4-dihydroxy-2-naphthoate octaprenyltransferase (DHNAOT)
   1,4-Dihydroxy-2-naphthoate + all-trans-Octaprenyl diphosphate -> 2-Demethylmenaquinone 8 + CO2 + H+ + Diphosphate  (cytosol)
   Genes: 997877.3.4484.peg

21. 1,4-dihydroxy-2-naphthoate octaprenyltransferase (DHNAOT4), EC 2.5.1.74
   1,4-Dihydroxy-2-naphthoate + H+ + all-trans-Octaprenyl diphosphate -> 2-Demethylmenaquinol 8 + CO2 + Diphosphate  (cytosol)
   Genes: WP_007856388.1

22. S-adenosylmethione:2-demthylmenaquinole methyltransferase (menaquinone 8) (AMMQLT8), EC 2.1.1.163
   2-Demethylmenaquinol 8 + S-Adenosyl-L-methionine -> S-Adenosyl-L-homocysteine + H+ + Menaquinol 8  (cytosol)

23. naphthoate synthase (NPHS), EC 4.1.3.36
   O-Succinylbenzoyl-CoA -> CoA + 1,4-Dihydroxy-2-naphthoate  (cytosol)
   Genes: 997877.3.1206.peg

Genes: 997877.3.1090.peg, WP_007856388.1, 997877.3.4484.peg, ABI39_RS12135, WP_007852633.1, 997877.3.2647_11.peg, 997877.3.1204.peg, 997877.3.1203.peg, 997877.3.1206.peg, WP_007842370.1, 997877.3.1205.peg, 997877.3.1234.peg, 997877.3.1434.peg, 997877.3.193.peg, 997877.3.1209.peg, 997877.3.1208.peg